Transport, extracellular in Lachnospira nov ERR1203977
Subsystem of AGORA2 Lachnospira nov ERR1203977, a genome-scale metabolic model of Lachnospira nov ERR1203977, version 2.01. It holds 109 reactions and 63 genes.
Reactions are grouped by the subsystem they have in other AGORA2 strains.

- Acetaldehyde [extracellular] ⇌ Acetaldehyde [cytoplasm]. Acetaldehyde Reversible Transport, no gene assigned.
- N-acetyl-D-glucosamine [extracellular] + Phosphoenolpyruvate [cytoplasm] → N-acetyl-D-glucosamine 6-phosphate(2-) [cytoplasm] + Pyruvate [cytoplasm]. N-Acetyl-D-glucosamine transport via PEP:Pyr PTS (EC 2.7.1.69), encoded by ERR1203977.contigs.RAST.CDS.670 and unknown gene and ERR1203977.contigs.RAST.CDS.670 and (ERR1203977.contigs.RAST.CDS.974 or ERR1203977.contigs.RAST.CDS.1982 or ERR1203977.contigs.RAST.CDS.666).
- Acetate [extracellular] ⇌ Acetate [cytoplasm]. acetate transporter, no gene assigned.
- Adenosylcobalamin [extracellular] + ATP [cytoplasm] + H2O [cytoplasm] → Adenosylcobalamin [cytoplasm] + ADP [cytoplasm] + H+ [cytoplasm] + phosphate [cytoplasm]. Adenosylcobalamin transport via ABC system, encoded by unknown gene and ERR1203977.contigs.RAST.CDS.339 and unknown gene.
- L-alanyl-L-aspartate [extracellular] + ATP [cytoplasm] + H2O [cytoplasm] → ADP [cytoplasm] + L-alanyl-L-aspartate [cytoplasm] + H+ [cytoplasm] + phosphate [cytoplasm]. L-alanyl-L-aspartate transport via ABC system, encoded by ERR1203977.contigs.RAST.CDS.2760 or ERR1203977.contigs.RAST.CDS.269.
- L-alanyl-L-glutamine [extracellular] + ATP [cytoplasm] + H2O [cytoplasm] → ADP [cytoplasm] + L-alanyl-L-glutamine [cytoplasm] + H+ [cytoplasm] + phosphate [cytoplasm]. L-alanyl-L-glutamine transport via ABC system, encoded by ERR1203977.contigs.RAST.CDS.269 or ERR1203977.contigs.RAST.CDS.2760.
- L-alanyl-L-glutamate [extracellular] + ATP [cytoplasm] + H2O [cytoplasm] → ADP [cytoplasm] + L-alanyl-L-glutamate [cytoplasm] + H+ [cytoplasm] + phosphate [cytoplasm]. L-alanyl-L-glutamate transport via ABC system, encoded by ERR1203977.contigs.RAST.CDS.2760 or ERR1203977.contigs.RAST.CDS.269.
- L-alanylglycine [extracellular] + ATP [cytoplasm] + H2O [cytoplasm] → ADP [cytoplasm] + L-alanylglycine [cytoplasm] + H+ [cytoplasm] + phosphate [cytoplasm]. L-alanylglycine transport via ABC system, encoded by ERR1203977.contigs.RAST.CDS.269 or ERR1203977.contigs.RAST.CDS.2760.
- L-alanyl-L-histidine [extracellular] + ATP [cytoplasm] + H2O [cytoplasm] → ADP [cytoplasm] + L-alanyl-L-histidine [cytoplasm] + H+ [cytoplasm] + phosphate [cytoplasm]. L-alanyl-L-histidine transport via ABC system, encoded by ERR1203977.contigs.RAST.CDS.2760 or ERR1203977.contigs.RAST.CDS.269.
- L-alanyl-L-leucine [extracellular] + ATP [cytoplasm] + H2O [cytoplasm] → ADP [cytoplasm] + L-alanyl-L-leucine [cytoplasm] + H+ [cytoplasm] + phosphate [cytoplasm]. L-alanyl-L-leucine transport via ABC system, encoded by ERR1203977.contigs.RAST.CDS.2760 or ERR1203977.contigs.RAST.CDS.269.
- L-alanyl-L-threonine [extracellular] + ATP [cytoplasm] + H2O [cytoplasm] → ADP [cytoplasm] + L-alanyl-L-threonine [cytoplasm] + H+ [cytoplasm] + phosphate [cytoplasm]. L-alanyl-L-threonine transport via ABC system, encoded by ERR1203977.contigs.RAST.CDS.2760 or ERR1203977.contigs.RAST.CDS.269.
- L-alanine [extracellular] + H+ [extracellular] ⇌ L-alanine [cytoplasm] + H+ [cytoplasm]. L-Alanine Reversible Transport via Proton Symport, no gene assigned.
- Arbutin [extracellular] + Phosphoenolpyruvate [cytoplasm] → Arbutin 6-phosphate [cytoplasm] + Pyruvate [cytoplasm]. arbutin transport via PEP:Pyr PTS, encoded by (ERR1203977.contigs.RAST.CDS.666 or ERR1203977.contigs.RAST.CDS.974 or ERR1203977.contigs.RAST.CDS.1982) and unknown genes.
- L-arabinose [extracellular] + ATP [cytoplasm] + H2O [cytoplasm] → ADP [cytoplasm] + L-arabinose [cytoplasm] + H+ [cytoplasm] + phosphate [cytoplasm]. L-arabinose transport via ABC system (EC 3.6.3.17), encoded by ERR1203977.contigs.RAST.CDS.2427.
- Arsenobetaine [extracellular] + H+ [extracellular] ⇌ Arsenobetaine [cytoplasm] + H+ [cytoplasm]. arsenobetaine transport in via proton symport, encoded by ERR1203977.contigs.RAST.CDS.2037.
- L-asparagine [extracellular] + H+ [extracellular] ⇌ L-asparagine [cytoplasm] + H+ [cytoplasm]. L-asparagine reversible transport via proton symport, no gene assigned.
- ATP [cytoplasm] + Biotin [extracellular] + H2O [cytoplasm] → ADP [cytoplasm] + Biotin [cytoplasm] + H+ [cytoplasm] + phosphate [cytoplasm]. Biotin transport via ABC system, encoded by ERR1203977.contigs.RAST.CDS.816 or ERR1203977.contigs.RAST.CDS.1785.
- calcium(2+) [extracellular] + H+ [cytoplasm] → calcium(2+) [cytoplasm] + H+ [extracellular]. Calcium transport via proton antiport, irreversible, no gene assigned.
- ATP [cytoplasm] + Cob(I)alamin [extracellular] + H2O [cytoplasm] → ADP [cytoplasm] + Cob(I)alamin [cytoplasm] + H+ [cytoplasm] + phosphate [cytoplasm]. Cob(1)alamin transport via ABC system (EC 3.6.3.33), encoded by ERR1203977.contigs.RAST.CDS.339 and unknown genes.
- ATP [cytoplasm] + Cob(II)alamin [extracellular] + H2O [cytoplasm] → ADP [cytoplasm] + Cob(II)alamin [cytoplasm] + H+ [cytoplasm] + phosphate [cytoplasm]. Cob(II)alamin transport via ABC system, encoded by ERR1203977.contigs.RAST.CDS.339 and unknown genes.
- ATP [cytoplasm] + Cadmium [cytoplasm] + H2O [cytoplasm] → ADP [cytoplasm] + Cadmium [extracellular] + H+ [cytoplasm] + phosphate [cytoplasm]. cadmium transport out via ABC system (EC 3.6.3.3, 3.6.3.46), encoded by ERR1203977.contigs.RAST.CDS.1261 or ERR1203977.contigs.RAST.CDS.1291 or ERR1203977.contigs.RAST.CDS.434.
- ATP [cytoplasm] + L-cysteinylglycine [extracellular] + H2O [cytoplasm] → ADP [cytoplasm] + L-cysteinylglycine [cytoplasm] + H+ [cytoplasm] + phosphate [cytoplasm]. L-cysteinylglycine transport via ABC system, encoded by ERR1203977.contigs.RAST.CDS.2760 or ERR1203977.contigs.RAST.CDS.269.
- CO2 [extracellular] ⇌ CO2 [cytoplasm]. CO2 Transporter via Diffusion, no gene assigned.
- Co2+ [cytoplasm] ⇌ Co2+ [extracellular]. cobalt transport in/out via permease (no H+), encoded by ERR1203977.contigs.RAST.CDS.2676.
- chromate [cytoplasm] + H+ [extracellular] ⇌ chromate [extracellular] + H+ [cytoplasm]. chromate transport out via proton antiport, encoded by ERR1203977.contigs.RAST.CDS.1077 or ERR1203977.contigs.RAST.CDS.1076.
- meso-2,6-Diaminoheptanedioate [extracellular] + ATP [cytoplasm] + H2O [cytoplasm] → meso-2,6-Diaminoheptanedioate [cytoplasm] + ADP [cytoplasm] + H+ [cytoplasm] + phosphate [cytoplasm]. M-diaminopimelic acid ABC transport, no gene assigned.
- H+ [extracellular] + D-lactate [extracellular] ⇌ H+ [cytoplasm] + D-lactate [cytoplasm]. D-Lactate Transport via Proton Symport, no gene assigned.
- Ethanol [extracellular] + H+ [extracellular] ⇌ Ethanol [cytoplasm] + H+ [cytoplasm]. ethanol reversible transport via proton symport, no gene assigned.
- ATP [cytoplasm] + Fe2+ [extracellular] + H2O [cytoplasm] → ADP [cytoplasm] + Fe2+ [cytoplasm] + H+ [cytoplasm] + phosphate [cytoplasm]. iron (II) transport via ABC system, encoded by ERR1203977.contigs.RAST.CDS.2167 or ERR1203977.contigs.RAST.CDS.430.
- ATP [cytoplasm] + Fe3+ [extracellular] + H2O [cytoplasm] → ADP [cytoplasm] + Fe3+ [cytoplasm] + H+ [cytoplasm] + phosphate [cytoplasm]. iron (III) transport via ABC system (EC 3.6.3.30), no gene assigned.
- ATP [cytoplasm] + Ferrichrome [extracellular] + H2O [cytoplasm] → ADP [cytoplasm] + Ferrichrome [cytoplasm] + H+ [cytoplasm] + phosphate [cytoplasm]. Ferrichrome transport via ABC module, encoded by ERR1203977.contigs.RAST.CDS.2156 and ERR1203977.contigs.RAST.CDS.2159 and ERR1203977.contigs.RAST.CDS.2158.
- Folate [extracellular] + H+ [extracellular] ⇌ Folate [cytoplasm] + H+ [cytoplasm]. Folate Transport via Proton Symport, no gene assigned.
- Formate [extracellular] + H+ [extracellular] ⇌ Formate [cytoplasm] + H+ [cytoplasm]. formate transport in via proton symport, encoded by ERR1203977.contigs.RAST.CDS.321.
- D-Fructose [extracellular] + Phosphoenolpyruvate [cytoplasm] → D-Fructose 1-phosphate [cytoplasm] + Pyruvate [cytoplasm]. D-fructose transport via PEP:Pyr PTS, encoded by ERR1203977.contigs.RAST.CDS.1980 and (ERR1203977.contigs.RAST.CDS.1982 or ERR1203977.contigs.RAST.CDS.974 or ERR1203977.contigs.RAST.CDS.666) and ERR1203977.contigs.RAST.CDS.1980 and unknown gene and ERR1203977.contigs.RAST.CDS.1980.
- Fumarate [extracellular] + H+ [extracellular] ⇌ Fumarate [cytoplasm] + H+ [cytoplasm]. fumarate reversible transport via symport, encoded by ERR1203977.contigs.RAST.CDS.161 or ERR1203977.contigs.RAST.CDS.996.
- galactitol [extracellular] + Phosphoenolpyruvate [cytoplasm] → Galactitol 1-phosphate [cytoplasm] + Pyruvate [cytoplasm]. Galactitol transport via PEP:Pyr PTS, encoded by unknown gene and (ERR1203977.contigs.RAST.CDS.666 or ERR1203977.contigs.RAST.CDS.974 or ERR1203977.contigs.RAST.CDS.1982) and unknown genes.
- D-Glucosamine [extracellular] + Phosphoenolpyruvate [cytoplasm] → D-Glucosamine 6-phosphate [cytoplasm] + Pyruvate [cytoplasm]. D-glucosamine transport via PEP:Pyr PTS, encoded by unknown gene and (ERR1203977.contigs.RAST.CDS.666 or ERR1203977.contigs.RAST.CDS.974 or ERR1203977.contigs.RAST.CDS.1982).
- ATP [cytoplasm] + D-glucose [extracellular] + H2O [cytoplasm] → ADP [cytoplasm] + D-glucose [cytoplasm] + H+ [cytoplasm] + phosphate [cytoplasm]. D-glucose transport via ABC system (EC 3.6.3.17), encoded by ERR1203977.contigs.RAST.CDS.2427.
- D-glucose [extracellular] + Phosphoenolpyruvate [cytoplasm] → D-Glucose 6-phosphate [cytoplasm] + Pyruvate [cytoplasm]. D-glucose transport via PEP:Pyr PTS, encoded by unknown genes and ERR1203977.contigs.RAST.CDS.669) or ((ERR1203977.contigs.RAST.CDS.974 or ERR1203977.contigs.RAST.CDS.1982 or ERR1203977.contigs.RAST.CDS.666) and ERR1203977.contigs.RAST.CDS.669 and unknown genes.
- ATP [cytoplasm] + L-glutamine [extracellular] + H2O [cytoplasm] → ADP [cytoplasm] + L-glutamine [cytoplasm] + H+ [cytoplasm] + phosphate [cytoplasm]. L-glutamine transport via ABC system (EC 3.6.3.21), encoded by unknown gene and ERR1203977.contigs.RAST.CDS.2544 and ERR1203977.contigs.RAST.CDS.2543.
- L-glutamate [extracellular] + H+ [extracellular] ⇌ L-glutamate [cytoplasm] + H+ [cytoplasm]. L-glutamate transport via proton symport, reversible, encoded by ERR1203977.contigs.RAST.CDS.2482.
- ATP [cytoplasm] + Glycyl-L-asparagine [extracellular] + H2O [cytoplasm] → ADP [cytoplasm] + Glycyl-L-asparagine [cytoplasm] + H+ [cytoplasm] + phosphate [cytoplasm]. Glycyl-L-asparagine transport via ABC system, encoded by ERR1203977.contigs.RAST.CDS.269 or ERR1203977.contigs.RAST.CDS.2760.
- ATP [cytoplasm] + Glycyl-L-aspartate [extracellular] + H2O [cytoplasm] → ADP [cytoplasm] + Glycyl-L-aspartate [cytoplasm] + H+ [cytoplasm] + phosphate [cytoplasm]. Glycyl-L-aspartate transport via ABC system, encoded by ERR1203977.contigs.RAST.CDS.2760 or ERR1203977.contigs.RAST.CDS.269.
- glycine betaine [extracellular] + H+ [extracellular] ⇌ glycine betaine [cytoplasm] + H+ [cytoplasm]. Glycine betaine transport via proton symport, reversible, encoded by ERR1203977.contigs.RAST.CDS.2037.
- ATP [cytoplasm] + Gly-Cys [extracellular] + H2O [cytoplasm] → ADP [cytoplasm] + Gly-Cys [cytoplasm] + H+ [cytoplasm] + phosphate [cytoplasm]. Gly-Cys ABC transporter, encoded by ERR1203977.contigs.RAST.CDS.2760 or ERR1203977.contigs.RAST.CDS.269.
- ATP [cytoplasm] + Glycyl-L-glutamine [extracellular] + H2O [cytoplasm] → ADP [cytoplasm] + Glycyl-L-glutamine [cytoplasm] + H+ [cytoplasm] + phosphate [cytoplasm]. Glycyl-L-glutamine transport via ABC system, encoded by ERR1203977.contigs.RAST.CDS.2760 or ERR1203977.contigs.RAST.CDS.269.
- ATP [cytoplasm] + Glycyl-L-glutamate [extracellular] + H2O [cytoplasm] → ADP [cytoplasm] + Glycyl-L-glutamate [cytoplasm] + H+ [cytoplasm] + phosphate [cytoplasm]. Glycyl-L-glutamate transport via ABC system, encoded by ERR1203977.contigs.RAST.CDS.269 or ERR1203977.contigs.RAST.CDS.2760.
- Glycylleucine [extracellular] + H+ [extracellular] → Glycylleucine [cytoplasm] + H+ [cytoplasm]. Transport of Glycylleucine by the Apical Pept1 Amino Acid Transporters, encoded by ERR1203977.contigs.RAST.CDS.269 or ERR1203977.contigs.RAST.CDS.2760.
- ATP [cytoplasm] + Glycyl-L-methionine [extracellular] + H2O [cytoplasm] → ADP [cytoplasm] + Glycyl-L-methionine [cytoplasm] + H+ [cytoplasm] + phosphate [cytoplasm]. Glycyl-L-methionine transport via ABC system, encoded by ERR1203977.contigs.RAST.CDS.269 or ERR1203977.contigs.RAST.CDS.2760.
- ATP [cytoplasm] + Glycylphenylalanine [extracellular] + H2O [cytoplasm] → ADP [cytoplasm] + Glycylphenylalanine [cytoplasm] + H+ [cytoplasm] + phosphate [cytoplasm]. Glycyl-L-phenylalanine transport via ABC system, encoded by ERR1203977.contigs.RAST.CDS.2760 or ERR1203977.contigs.RAST.CDS.269.
- ATP [cytoplasm] + Glycylproline [extracellular] + H2O [cytoplasm] → ADP [cytoplasm] + Glycylproline [cytoplasm] + H+ [cytoplasm] + phosphate [cytoplasm]. Glycyl-L-proline transport via ABC system, encoded by ERR1203977.contigs.RAST.CDS.2760 or ERR1203977.contigs.RAST.CDS.269.
- ATP [cytoplasm] + Glycyl-L-tyrosine [extracellular] + H2O [cytoplasm] → ADP [cytoplasm] + Glycyl-L-tyrosine [cytoplasm] + H+ [cytoplasm] + phosphate [cytoplasm]. Glycyl-L-tyrosine transport via ABC system, encoded by ERR1203977.contigs.RAST.CDS.2760 or ERR1203977.contigs.RAST.CDS.269.
- H2O [extracellular] ⇌ H2O [cytoplasm]. H2O Transport via Diffusion, no gene assigned.
- Hydrogen [cytoplasm] ⇌ Hydrogen [extracellular]. hydrogen transport, no gene assigned.
- ATP [cytoplasm] + H2O [cytoplasm] + Protoheme [extracellular] → ADP [cytoplasm] + H+ [cytoplasm] + Protoheme [cytoplasm] + phosphate [cytoplasm]. Heme transport via ABC system (EC 3.6.3.41), no gene assigned.
- ATP [cytoplasm] + H2O [cytoplasm] + Hg2+ [cytoplasm] → ADP [cytoplasm] + H+ [cytoplasm] + Hg2+ [extracellular] + phosphate [cytoplasm]. Mercury (Hg+2) ABC transporter, encoded by ERR1203977.contigs.RAST.CDS.434 or ERR1203977.contigs.RAST.CDS.1291 or ERR1203977.contigs.RAST.CDS.1261.
- H+ [extracellular] + L-histidine [extracellular] ⇌ H+ [cytoplasm] + L-histidine [cytoplasm]. L-histidine reversible transport via proton symport, no gene assigned.
- Hypoxanthine [extracellular] ⇌ Hypoxanthine [cytoplasm]. Hypoxanthine Transport, encoded by ERR1203977.contigs.RAST.CDS.1532.
- H+ [extracellular] + L-leucine [extracellular] ⇌ H+ [cytoplasm] + L-leucine [cytoplasm]. L-leucine reversible transport via proton symport, no gene assigned.
- H+ [extracellular] + L-lactate [extracellular] ⇌ H+ [cytoplasm] + L-lactate [cytoplasm]. L-Lactate Reversible Transport via Proton Symport, no gene assigned.
- ATP [cytoplasm] + H2O [cytoplasm] + Maltohexaose [extracellular] → ADP [cytoplasm] + H+ [cytoplasm] + Maltohexaose [cytoplasm] + phosphate [cytoplasm]. maltohexaose transport via ABC system, encoded by ERR1203977.contigs.RAST.CDS.2534 or ERR1203977.contigs.RAST.CDS.2535 or ERR1203977.contigs.RAST.CDS.2533.
- ATP [cytoplasm] + H2O [cytoplasm] + maltotriose [extracellular] → ADP [cytoplasm] + H+ [cytoplasm] + maltotriose [cytoplasm] + phosphate [cytoplasm]. Maltotriose transport via ABC system (EC 3.6.3), encoded by unknown gene and ERR1203977.contigs.RAST.CDS.2533 and ERR1203977.contigs.RAST.CDS.2534 and ERR1203977.contigs.RAST.CDS.2535.
- ATP [cytoplasm] + H2O [cytoplasm] + Maltose [extracellular] → ADP [cytoplasm] + H+ [cytoplasm] + Maltose [cytoplasm] + phosphate [cytoplasm]. maltose transport via ABC system (EC 3.6.3.19), encoded by ERR1203977.contigs.RAST.CDS.2427 or (ERR1203977.contigs.RAST.CDS.2534 and ERR1203977.contigs.RAST.CDS.2535 and ERR1203977.contigs.RAST.CDS.2533).
- Maltose [extracellular] + Phosphoenolpyruvate [cytoplasm] → Maltose 6-phosphate [cytoplasm] + Pyruvate [cytoplasm]. maltose transport via PEP:Pyr PTS, encoded by (ERR1203977.contigs.RAST.CDS.666 or ERR1203977.contigs.RAST.CDS.1982 or ERR1203977.contigs.RAST.CDS.974) and unknown genes.
- D-Mannose [extracellular] + Phosphoenolpyruvate [cytoplasm] → D-Mannose 6-phosphate [cytoplasm] + Pyruvate [cytoplasm]. D-mannose transport via PEP:Pyr PTS, encoded by unknown gene and (ERR1203977.contigs.RAST.CDS.666 or ERR1203977.contigs.RAST.CDS.974 or ERR1203977.contigs.RAST.CDS.1982) and unknown genes.
- H+ [extracellular] + Melibiose [extracellular] ⇌ H+ [cytoplasm] + Melibiose [cytoplasm]. Melibiose transport in via symport, reversible, encoded by ERR1203977.contigs.RAST.CDS.1905.
- ATP [cytoplasm] + H2O [cytoplasm] + L-methionyl-L-alanine [extracellular] → ADP [cytoplasm] + H+ [cytoplasm] + L-methionyl-L-alanine [cytoplasm] + phosphate [cytoplasm]. L-methionyl-L-alanine transport via ABC system, encoded by ERR1203977.contigs.RAST.CDS.2760 or ERR1203977.contigs.RAST.CDS.269.
- H+ [extracellular] + L-methionine [extracellular] ⇌ H+ [cytoplasm] + L-methionine [cytoplasm]. L-methionine reversible transport via proton symport, no gene assigned.
- Menaquinone 7 [extracellular] → Menaquinone 7 [cytoplasm]. Menaquinone secretion (menaquinone 7), no gene assigned.
- D-Mannitol [extracellular] + Phosphoenolpyruvate [cytoplasm] → D-Mannitol 1-phosphate [cytoplasm] + Pyruvate [cytoplasm]. mannitol transport via PEP:Pyr PTS, encoded by unknown genes and (ERR1203977.contigs.RAST.CDS.1982 or ERR1203977.contigs.RAST.CDS.974 or ERR1203977.contigs.RAST.CDS.666) and unknown genes.
- H+ [extracellular] + Mn2+ [extracellular] → H+ [cytoplasm] + Mn2+ [cytoplasm]. manganese transport in via proton symport, no gene assigned.
- H+ [extracellular] + Sodium [cytoplasm] ⇌ H+ [cytoplasm] + Sodium [extracellular]. Sodium Proton Antiporter (H:Na Is 1:1), encoded by ERR1203977.contigs.RAST.CDS.1974 or (unknown gene and ERR1203977.contigs.RAST.CDS.1974).
- Ammonium [extracellular] ⇌ Ammonium [cytoplasm]. Transport of Ammonium ion (EC 3.2.1.18), no gene assigned.
- ATP [cytoplasm] + H2O [cytoplasm] + Nitrate [extracellular] → ADP [cytoplasm] + H+ [cytoplasm] + Nitrate [cytoplasm] + phosphate [cytoplasm]. nitrate transport via ABC system, encoded by ERR1203977.contigs.RAST.CDS.451.
- O2 [extracellular] → O2 [cytoplasm]. O2 transport in via diffusion, no gene assigned.
- H+ [extracellular] + octadecanoate (n-C18:0) [extracellular] → H+ [cytoplasm] + octadecanoate (n-C18:0) [cytoplasm]. Octadecanoate transport via proton symport, no gene assigned.
- ATP [cytoplasm] + H2O [cytoplasm] + Lead [cytoplasm] → ADP [cytoplasm] + H+ [cytoplasm] + Lead [extracellular] + phosphate [cytoplasm]. Lead (Pb+2) ABC transporter, encoded by ERR1203977.contigs.RAST.CDS.1291 or ERR1203977.contigs.RAST.CDS.1261 or ERR1203977.contigs.RAST.CDS.434.
- H+ [extracellular] + L-phenylalanine [extracellular] ⇌ H+ [cytoplasm] + L-phenylalanine [cytoplasm]. L-phenylalanine reversible transport via proton symport, no gene assigned.
- ATP [cytoplasm] + H2O [cytoplasm] + phosphate [extracellular] → ADP [cytoplasm] + H+ [cytoplasm] + 2 phosphate [cytoplasm]. phosphate transport via ABC system (EC 3.6.3.27), encoded by ERR1203977.contigs.RAST.CDS.382 and ERR1203977.contigs.RAST.CDS.381 and ERR1203977.contigs.RAST.CDS.383 and ERR1203977.contigs.RAST.CDS.380.
- 3 Sodium [extracellular] + phosphate [extracellular] → 3 Sodium [cytoplasm] + phosphate [cytoplasm]. PIt7ir, encoded by ERR1203977.contigs.RAST.CDS.835 or ERR1203977.contigs.RAST.CDS.2620.
- Sodium [extracellular] + (R)-Pantothenate [extracellular] → Sodium [cytoplasm] + (R)-Pantothenate [cytoplasm]. Pantothenate sodium symporter, no gene assigned.
- Sodium [extracellular] + L-proline [extracellular] ⇌ Sodium [cytoplasm] + L-proline [cytoplasm]. proline transporter, encoded by ERR1203977.contigs.RAST.CDS.119 or ERR1203977.contigs.RAST.CDS.788.
- ATP [cytoplasm] + H2O [cytoplasm] + Putrescine [extracellular] → ADP [cytoplasm] + H+ [cytoplasm] + phosphate [cytoplasm] + Putrescine [cytoplasm]. Putrescine-ABC transport (EC 3.6.3.31), encoded by ERR1203977.contigs.RAST.CDS.1936 and ERR1203977.contigs.RAST.CDS.1935 and ERR1203977.contigs.RAST.CDS.1937 and unknown genes and ERR1203977.contigs.RAST.CDS.1938 and unknown gene.
- H+ [extracellular] + Riboflavin [extracellular] ⇌ H+ [cytoplasm] + Riboflavin [cytoplasm]. riboflavin transport in via proton symport reversible, encoded by ERR1203977.contigs.RAST.CDS.1978.
- Phosphoenolpyruvate [cytoplasm] + Salicin [extracellular] → Pyruvate [cytoplasm] + Salicin 6-phosphate [cytoplasm]. salicin transport via PEP:Pyr PTS, encoded by unknown genes and (ERR1203977.contigs.RAST.CDS.1982 or ERR1203977.contigs.RAST.CDS.974 or ERR1203977.contigs.RAST.CDS.666).
- Phosphoenolpyruvate [cytoplasm] + D-glucitol [extracellular] → Pyruvate [cytoplasm] + D-Sorbitol 6-phosphate [cytoplasm]. D sorbitol transport via PEPPyr PTS, encoded by unknown genes and (ERR1203977.contigs.RAST.CDS.666 or ERR1203977.contigs.RAST.CDS.1982 or ERR1203977.contigs.RAST.CDS.974).
- H+ [extracellular] + sulfate [extracellular] ⇌ H+ [cytoplasm] + sulfate [cytoplasm]. sulfate transport in via proton symport, encoded by ERR1203977.contigs.RAST.CDS.113.
- ATP [cytoplasm] + H2O [cytoplasm] + Spermidine [extracellular] → ADP [cytoplasm] + H+ [cytoplasm] + phosphate [cytoplasm] + Spermidine [cytoplasm]. spermidine transport via ABC system (EC 3.6.3.31), encoded by ERR1203977.contigs.RAST.CDS.1936 and ERR1203977.contigs.RAST.CDS.1935 and ERR1203977.contigs.RAST.CDS.1937 and unknown genes and ERR1203977.contigs.RAST.CDS.1938 and unknown gene.
- H+ [extracellular] + Succinate [extracellular] ⇌ H+ [cytoplasm] + Succinate [cytoplasm]. succinate transport via proton symport, no gene assigned.
- Phosphoenolpyruvate [cytoplasm] + Sucrose [extracellular] → Pyruvate [cytoplasm] + Sucrose 6-phosphate [cytoplasm]. sucrose transport via PEP:Pyr PTS (EC 2.7.1.69), encoded by unknown genes and (ERR1203977.contigs.RAST.CDS.974 or ERR1203977.contigs.RAST.CDS.1982 or ERR1203977.contigs.RAST.CDS.666).
- ATP [cytoplasm] + H2O [cytoplasm] + sulfate [extracellular] → ADP [cytoplasm] + H+ [cytoplasm] + phosphate [cytoplasm] + sulfate [cytoplasm]. sulfate transport via ABC system (EC 3.6.3.25), encoded by ERR1203977.contigs.RAST.CDS.2367 and ERR1203977.contigs.RAST.CDS.2368 and ERR1203977.contigs.RAST.CDS.2366 and ERR1203977.contigs.RAST.CDS.2360.
- ATP [cytoplasm] + H2O [cytoplasm] + Taurine [extracellular] → ADP [cytoplasm] + H+ [cytoplasm] + phosphate [cytoplasm] + Taurine [cytoplasm]. taurine transport via ABC system (EC 3.6.3.36), encoded by ERR1203977.contigs.RAST.CDS.451.
- H+ [extracellular] + Thymidine [extracellular] ⇌ H+ [cytoplasm] + Thymidine [cytoplasm]. Thymidine Transport in via Proton Symport Reversible, no gene assigned.
- ATP [cytoplasm] + H2O [cytoplasm] + Thiamin [extracellular] → ADP [cytoplasm] + H+ [cytoplasm] + phosphate [cytoplasm] + Thiamin [cytoplasm]. thiamine transport via ABC system, no gene assigned.
- Phosphoenolpyruvate [cytoplasm] + Trehalose [extracellular] → Pyruvate [cytoplasm] + alpha,alpha-Trehalose 6-phosphate [cytoplasm]. trehalose transport via PEP:Pyr PTS (EC 2.7.1.69), encoded by (ERR1203977.contigs.RAST.CDS.666 or ERR1203977.contigs.RAST.CDS.974 or ERR1203977.contigs.RAST.CDS.1982) and unknown genes.
- ATP [cytoplasm] + H2O [cytoplasm] + thiosulfate(2-) [extracellular] → ADP [cytoplasm] + H+ [cytoplasm] + phosphate [cytoplasm] + thiosulfate(2-) [cytoplasm]. thiosulfate transport via ABC system (EC 3.6.3.25), encoded by ERR1203977.contigs.RAST.CDS.2360 or ERR1203977.contigs.RAST.CDS.2368.
- H+ [extracellular] + L-tyrosine [extracellular] ⇌ H+ [cytoplasm] + L-tyrosine [cytoplasm]. L-tyrosine reversible transport via proton symport, no gene assigned.
- H+ [extracellular] + uracil [extracellular] ⇌ H+ [cytoplasm] + uracil [cytoplasm]. uracil transport in via proton symport reversible, encoded by ERR1203977.contigs.RAST.CDS.921.
- aldehydo-D-xylose [extracellular] ⇌ aldehydo-D-xylose [cytoplasm]. D-Xylose Reversible Transport, encoded by ERR1203977.contigs.RAST.CDS.2026.
- L-glutamate [extracellular] + Sodium [extracellular] → L-glutamate [cytoplasm] + Sodium [cytoplasm]. Major Facilitator (Mfs) Tcdb:2.A.18.6.3, encoded by ERR1203977.contigs.RAST.CDS.2228 or ERR1203977.contigs.RAST.CDS.2482.
- L-arginine [extracellular] + Ornithine [cytoplasm] ⇌ L-arginine [cytoplasm] + Ornithine [extracellular]. Y+Lat2 Utilized Transport, encoded by ERR1203977.contigs.RAST.CDS.2078.
- Chloride [extracellular] ⇌ Chloride [cytoplasm]. Major Facilitator(MFS) TCDB:2.A.1.14.6, no gene assigned.
- ATP [cytoplasm] + Cu2+ [extracellular] + H2O [cytoplasm] → ADP [cytoplasm] + Cu2+ [cytoplasm] + H+ [cytoplasm] + phosphate [cytoplasm]. Copper transport via ABC system (EC 3.6.3.4), encoded by ERR1203977.contigs.RAST.CDS.434 or ERR1203977.contigs.RAST.CDS.1261 or ERR1203977.contigs.RAST.CDS.1291.
- ATP [cytoplasm] + Cu2+ [cytoplasm] + H2O [cytoplasm] → ADP [cytoplasm] + Cu2+ [extracellular] + H+ [cytoplasm] + phosphate [cytoplasm]. Copper export via ATPase (EC 3.6.3, 3.6.3.4), encoded by ERR1203977.contigs.RAST.CDS.434 or ERR1203977.contigs.RAST.CDS.1291 or ERR1203977.contigs.RAST.CDS.1261.
- potassium [extracellular] ⇌ potassium [cytoplasm]. potassium transport via uniport reversible (facilitated diffusion), no gene assigned.
- H+ [extracellular] + potassium [cytoplasm] → H+ [cytoplasm] + potassium [extracellular]. potassium proton antiporter irreversible, encoded by ERR1203977.contigs.RAST.CDS.204 or ERR1203977.contigs.RAST.CDS.2672 or ERR1203977.contigs.RAST.CDS.2671 or ERR1203977.contigs.RAST.CDS.205.
- H+ [extracellular] + potassium [extracellular] + Zinc [cytoplasm] ⇌ H+ [cytoplasm] + potassium [cytoplasm] + Zinc [extracellular]. Zinc transport out via antiport, no gene assigned.
- ATP [cytoplasm] + H2O [cytoplasm] + magnesium [extracellular] → ADP [cytoplasm] + H+ [cytoplasm] + magnesium [cytoplasm] + phosphate [cytoplasm]. magnesium transport via ABC system (EC 3.6.3.2), no gene assigned.
- magnesium [cytoplasm] ⇌ magnesium [extracellular]. magnesium transport in/out via permease (no H+), encoded by ERR1203977.contigs.RAST.CDS.2676.